A KEGG organism pathway
Organism: Mycolicibacterium chubuense (Prokaryotes > Bacteria > Actinomycetota > Mycolicibacterium) (part 9 of 9)
The steps and any description are KEGG's general ones. This genome's genes are matched to them by orthology.

Further reactions
* O-Acetyl-L-homoserine <=> L-Homocysteine. O-Acetyl-L-homoserine + Thiosulfate + Thioredoxin + H+ <=> L-Homocysteine + Sulfite + Thioredoxin disulfide + Acetate (R02026). Catalysed by cystathionine gamma-synthase: Mycch_4083; O-acetylhomoserine (thiol)-lyase: Mycch_1159.
* Imidazole-4-acetaldehyde <=> Imidazole-4-acetate. Imidazole-4-acetaldehyde + NAD+ + H2O <=> Imidazole-4-acetate + NADH + H+ (R04065, EC 1.2.1.3). Catalysed by aldehyde dehydrogenase (NAD+): Mycch_0094, Mycch_0213, Mycch_1580, Mycch_1750, Mycch_1942, Mycch_1976, Mycch_2488, Mycch_3588, Mycch_4334, Mycch_4518.
* N-Methylhistamine <=> Methylimidazole acetaldehyde. N-Methylhistamine + H2O + Oxygen <=> Methylimidazole acetaldehyde + Ammonia + Hydrogen peroxide (R04674, EC 1.4.3.4). Catalysed by monoamine oxidase: Mycch_1513, Mycch_4614, Mycch_4901.
* Nicotinamide-beta-riboside <=> Nicotinamide. Nicotinamide-beta-riboside + Orthophosphate <=> Nicotinamide + alpha-D-Ribose 1-phosphate (R02294, EC 2.4.2.1). Catalysed by purine-nucleoside phosphorylase: Mycch_1217.
* Nicotinamide-beta-riboside <=> Nicotinamide D-ribonucleotide. Nicotinamide D-ribonucleotide + H2O <=> Nicotinamide-beta-riboside + Orthophosphate (R02323, EC 3.1.3.5). Catalysed by 5'-nucleotidase: Mycch_1952.
* Nicotinamide D-ribonucleotide <=> NAD+. NAD+ + H2O <=> AMP + Nicotinamide D-ribonucleotide (R00103, EC 3.6.1.22, 3.6.1.9). Catalysed by NAD+ diphosphatase: Mycch_1420; nucleoside triphosphate diphosphatase: Mycch_4174.
* Nicotinamide D-ribonucleotide <=> NAD+. ATP + Nicotinamide D-ribonucleotide <=> Diphosphate + NAD+ (R00137, EC 2.7.7.18). Catalysed by nicotinate-nucleotide adenylyltransferase: Mycch_3414.
* Nicotinamide D-ribonucleotide <=> Nicotinate D-ribonucleotide. Nicotinamide D-ribonucleotide + H2O <=> Nicotinate D-ribonucleotide + Ammonia (R02322, EC 3.5.1.42). Catalysed by nicotinamide-nucleotide amidase: Mycch_2095.
* Deoxycytidine <=> Deoxyuridine. Deoxycytidine + H2O <=> Deoxyuridine + Ammonia (R02485, EC 3.5.4.5). Catalysed by cytidine deaminase: Mycch_1201.
* Deoxyuridine <=> dUMP. dUMP + H2O <=> Deoxyuridine + Orthophosphate (R02102, EC 3.1.3.5). Catalysed by 5'-nucleotidase: Mycch_1952.
* Deoxyuridine <=> Uracil. Deoxyuridine + Orthophosphate <=> Uracil + 2-Deoxy-D-ribose 1-phosphate (R02484, EC 2.4.2.4, 2.4.2.1). Catalysed by thymidine phosphorylase: Mycch_1202; purine-nucleoside phosphorylase: Mycch_1217.
* beta-D-Fructose 6-phosphate <=> alpha-D-Glucose 6-phosphate. alpha-D-Glucose 6-phosphate <=> beta-D-Fructose 6-phosphate (R02740, EC 5.3.1.9). Catalysed by glucose-6-phosphate isomerase: Mycch_4273.
* 2-Deoxy-D-ribose 5-phosphate <=> D-Glyceraldehyde 3-phosphate. 2-Deoxy-D-ribose 5-phosphate <=> D-Glyceraldehyde 3-phosphate + Acetaldehyde (R01066, EC 4.1.2.4). Catalysed by deoxyribose-phosphate aldolase: Mycch_0589.
* 3-Oxoacyl-[acyl-carrier protein] <=> (3R)-3-Hydroxyacyl-[acyl-carrier protein]. (3R)-3-Hydroxyacyl-[acyl-carrier protein] + NADP+ <=> 3-Oxoacyl-[acyl-carrier protein] + NADPH + H+ (R02767, EC 1.1.1.100). Catalysed by 3-oxoacyl-[acyl-carrier protein] reductase: Mycch_0229, Mycch_1584, Mycch_1719, Mycch_3667, Mycch_4057, Mycch_4896, Mycch_5292.
* UDP-N-acetylmuramoyl-L-alanine <=> UDP-N-acetylmuramoyl-L-alanyl-D-glutamate. ATP + UDP-N-acetylmuramoyl-L-alanine + D-Glutamate <=> ADP + Orthophosphate + UDP-N-acetylmuramoyl-L-alanyl-D-glutamate (R02783, EC 6.3.2.9). Catalysed by UDP-N-acetylmuramoylalanine--D-glutamate ligase: Mycch_3165.
* UDP-N-acetylmuramoyl-L-alanyl-gamma-D-glutamyl-L-lysine <=> UDPMurNAc(oyl-L-Ala-D-gamma-Glu-L-Lys-D-Ala-D-Ala). ATP + UDP-N-acetylmuramoyl-L-alanyl-gamma-D-glutamyl-L-lysine + D-Alanyl-D-alanine <=> ADP + Orthophosphate + UDPMurNAc(oyl-L-Ala-D-gamma-Glu-L-Lys-D-Ala-D-Ala) (R04573, EC 6.3.2.10). Catalysed by UDP-N-acetylmuramoyl-tripeptide--D-alanyl-D-alanine ligase: Mycch_3167.
* UDPMurNAc(oyl-L-Ala-D-gamma-Glu-L-Lys-D-Ala-D-Ala) <=> MurAc(oyl-L-Ala-D-gamma-Glu-L-Lys-D-Ala-D-Ala)-diphospho-undecaprenol. UDPMurNAc(oyl-L-Ala-D-gamma-Glu-L-Lys-D-Ala-D-Ala) + di-trans,poly-cis-Undecaprenyl phosphate <=> UMP + MurAc(oyl-L-Ala-D-gamma-Glu-L-Lys-D-Ala-D-Ala)-diphospho-undecaprenol (R05629, EC 2.7.8.13). Catalysed by phospho-N-acetylmuramoyl-pentapeptide-transferase: Mycch_3166.
* MurAc(oyl-L-Ala-D-gamma-Glu-L-Lys-D-Ala-D-Ala)-diphospho-undecaprenol <=> Undecaprenyl-diphospho-N-acetylmuramoyl-(N-acetylglucosamine)-L-alanyl-gamma-D-glutamyl-L-lysyl-D-alanyl-D-alanine. MurAc(oyl-L-Ala-D-gamma-Glu-L-Lys-D-Ala-D-Ala)-diphospho-undecaprenol + UDP-N-acetyl-alpha-D-glucosamine <=> Undecaprenyl-diphospho-N-acetylmuramoyl-(N-acetylglucosamine)-L-alanyl-gamma-D-glutamyl-L-lysyl-D-alanyl-D-alanine + UDP (R05662, EC 2.4.1.227). Catalysed by UDP-N-acetylglucosamine--N-acetylmuramyl-(pentapeptide) pyrophosphoryl-undecaprenol N-acetylglucosamine transferase: Mycch_3163.
* Undecaprenyl-diphospho-N-acetylmuramoyl-(N-acetylglucosamine)-L-alanyl-gamma-D-glutamyl-L-lysyl-D-alanyl-D-alanine <=> Undecaprenyl-diphospho-N-acetylmuramoyl-(N-acetylglucosamine)-L-alanyl-D-isoglutaminyl-L-lysyl-D-alanyl-D-alanine. ATP + Undecaprenyl-diphospho-N-acetylmuramoyl-(N-acetylglucosamine)-L-alanyl-gamma-D-glutamyl-L-lysyl-D-alanyl-D-alanine + Ammonia <=> ADP + Orthophosphate + Undecaprenyl-diphospho-N-acetylmuramoyl-(N-acetylglucosamine)-L-alanyl-D-isoglutaminyl-L-lysyl-D-alanyl-D-alanine (R05030, EC 6.3.5.13). Catalysed by lipid II isoglutaminyl synthase (glutamine-hydrolysing): Mycch_4854; lipid II isoglutaminyl synthase (glutamine-hydrolysing): Mycch_4853.
* XTP <=> Xanthosine 5'-phosphate. XTP + H2O <=> Xanthosine 5'-phosphate + Diphosphate (R02720, EC 3.6.1.66). Catalysed by XTP/dITP diphosphohydrolase: Mycch_3731.
* 5-Hydroxyindoleacetaldehyde <=> Serotonin. Serotonin + H2O + Oxygen <=> 5-Hydroxyindoleacetaldehyde + Ammonia + Hydrogen peroxide (R02908, EC 1.4.3.4). Catalysed by monoamine oxidase: Mycch_1513, Mycch_4614, Mycch_4901.
* Pantetheine <=> Pantetheine 4'-phosphate. ATP + Pantetheine <=> ADP + Pantetheine 4'-phosphate (R02971, EC 2.7.1.33). Catalysed by type I pantothenate kinase: Mycch_4070; type III pantothenate kinase: Mycch_4712.
* 3-Mercaptolactate <=> Mercaptopyruvate. 3-Mercaptolactate + NAD+ <=> Mercaptopyruvate + NADH + H+ (R03104, EC 1.1.1.27). Catalysed by L-lactate dehydrogenase: Mycch_0341.
* UDP-N-acetylmuramoyl-L-alanine <=> UDP-N-acetylmuramate. ATP + UDP-N-acetylmuramate + L-Alanine <=> ADP + Orthophosphate + UDP-N-acetylmuramoyl-L-alanine (R03193, EC 6.3.2.8). Catalysed by UDP-N-acetylmuramate--alanine ligase: Mycch_3162.
* O-Acetyl-L-homoserine <=> L-Cystathionine. O-Acetyl-L-homoserine + L-Cysteine <=> L-Cystathionine + Acetate (R03217, EC 2.5.1.48). Catalysed by cystathionine gamma-synthase: Mycch_4083.
* 4-Trimethylammoniobutanal <=> 4-Trimethylammoniobutanoate. 4-Trimethylammoniobutanal + NAD+ + H2O <=> 4-Trimethylammoniobutanoate + NADH + H+ (R03283, EC 1.2.1.3). Catalysed by aldehyde dehydrogenase (NAD+): Mycch_0094, Mycch_0213, Mycch_1580, Mycch_1750, Mycch_1942, Mycch_1976, Mycch_2488, Mycch_3588, Mycch_4334, Mycch_4518.
* 3-(2,3-Dihydroxyphenyl)propanoate <=> 2-Hydroxy-6-oxonona-2,4-diene-1,9-dioate. 3-(2,3-Dihydroxyphenyl)propanoate + Oxygen <=> 2-Hydroxy-6-oxonona-2,4-diene-1,9-dioate (R04376, EC 1.13.11.16). Catalysed by 2,3-dihydroxyphenylpropionate 1,2-dioxygenase: Mycch_3688.
* 2-Carboxy-2,5-dihydro-5-oxofuran-2-acetate <=> 2-Oxo-2,3-dihydrofuran-5-acetate. 2-Carboxy-2,5-dihydro-5-oxofuran-2-acetate <=> 2-Oxo-2,3-dihydrofuran-5-acetate + CO2 (R03470, EC 4.1.1.44). Catalysed by 4-carboxymuconolactone decarboxylase: Mycch_0904, Mycch_3628, Mycch_3650, Mycch_3671, Mycch_4515, Mycch_4743.
* Carbamate <=> Carbamoyl phosphate. ATP + Carbamate <=> ADP + Carbamoyl phosphate (R01395, EC 6.3.5.5). Catalysed by carbamoyl-phosphate synthase large subunit: Mycch_2399; carbamoyl-phosphate synthase small subunit: Mycch_2398.
* D-Allose 6-phosphate <=> D-Allulose 6-phosphate (R09030, EC 5.3.1.6). Catalysed by ribose 5-phosphate isomerase B: Mycch_3016, Mycch_3487.
* L-Selenocysteine <=> L-Alanine + Hydrogen selenide. L-Selenocysteine + Reduced acceptor <=> Hydrogen selenide + L-Alanine + Acceptor (R03599, EC 4.4.1.16). Catalysed by cysteine desulfurase / selenocysteine lyase: Mycch_2454.
* Hydrogen selenide <=> Selenophosphoric acid. ATP + Hydrogen selenide + H2O <=> AMP + Selenophosphoric acid + Orthophosphate (R03595, EC 2.7.9.3). Catalysed by selenide, water dikinase: Mycch_5191.
* Selenophosphoric acid <=> L-Selenocysteinyl-tRNA(Sec). L-Seryl-tRNA(Sec) + Selenophosphoric acid <=> L-Selenocysteinyl-tRNA(Sec) + Orthophosphate (R08219, EC 2.9.1.1). Catalysed by L-seryl-tRNA(Ser) seleniumtransferase: Mycch_5189.
* Aminoacetone <=> Methylglyoxal. Aminoacetone + H2O + Oxygen <=> Methylglyoxal + Ammonia + Hydrogen peroxide (R02529, EC 1.4.3.21, 1.4.3.4). Catalysed by monoamine oxidase: Mycch_1513, Mycch_4614, Mycch_4901; primary-amine oxidase: Mycch_3038.
* Phylloquinone <=> Phylloquinol. Phylloquinone + NADH + H+ <=> Phylloquinol + NAD+ (R03816, EC 1.6.5.2). Catalysed by NAD(P)H dehydrogenase (quinone): Mycch_1842, Mycch_3115.
* Glutaminyl-tRNA <=> L-Glutamyl-tRNA(Gln). Glutaminyl-tRNA + L-Glutamate + Orthophosphate + ADP <=> L-Glutamyl-tRNA(Gln) + L-Glutamine + ATP + H2O (R03905, EC 6.3.5.7). Catalysed by aspartyl-tRNA(Asn)/glutamyl-tRNA(Gln) amidotransferase subunit A: Mycch_1832; aspartyl-tRNA(Asn)/glutamyl-tRNA(Gln) amidotransferase subunit B: Mycch_1834; aspartyl-tRNA(Asn)/glutamyl-tRNA(Gln) amidotransferase subunit C: Mycch_1831.
* 2-Hydroxyglutarate <=> 2-Hydroxyglutaryl-CoA. Acetyl-CoA + 2-Hydroxyglutarate <=> Acetate + 2-Hydroxyglutaryl-CoA (R04000, EC 2.8.3.12). Catalysed by glutaconate CoA-transferase, subunit A: Mycch_5456, Mycch_5973; glutaconate CoA-transferase, subunit B: Mycch_5457, Mycch_5974.
* 3-Hydroxyisovaleryl-CoA <=> 3-Methylcrotonyl-CoA. 3-Hydroxyisovaleryl-CoA <=> 3-Methylcrotonyl-CoA + H2O (R04137, EC 4.2.1.17). Catalysed by enoyl-CoA hydratase: Mycch_1808, Mycch_2459, Mycch_3526, Mycch_4094; 3-hydroxyacyl-CoA dehydrogenase / enoyl-CoA hydratase / 3-hydroxybutyryl-CoA epimerase: Mycch_4432.
* (2S,3S)-3-Hydroxy-2-methylbutanoyl-CoA <=> 2-Methylacetoacetyl-CoA. (2S,3S)-3-Hydroxy-2-methylbutanoyl-CoA + NAD+ <=> 2-Methylacetoacetyl-CoA + NADH + H+ (R04203, EC 1.1.1.35). Catalysed by 3-hydroxyacyl-CoA dehydrogenase / enoyl-CoA hydratase / 3-hydroxybutyryl-CoA epimerase: Mycch_4432.
* (2S,3S)-3-Hydroxy-2-methylbutanoyl-CoA <=> 2-Methylbut-2-enoyl-CoA. (2S,3S)-3-Hydroxy-2-methylbutanoyl-CoA <=> 2-Methylbut-2-enoyl-CoA + H2O (R04204, EC 4.2.1.17). Catalysed by enoyl-CoA hydratase: Mycch_1808, Mycch_2459, Mycch_3526, Mycch_4094; 3-hydroxyacyl-CoA dehydrogenase / enoyl-CoA hydratase / 3-hydroxybutyryl-CoA epimerase: Mycch_4432.
* 2-Methylbut-2-enoyl-CoA <=> (S)-2-Methylbutanoyl-CoA. (S)-2-Methylbutanoyl-CoA + Acceptor <=> 2-Methylbut-2-enoyl-CoA + Reduced acceptor (R03172, EC 1.3.8.5, 1.3.8.7). Catalysed by acyl-CoA dehydrogenase: Mycch_0101, Mycch_0244, Mycch_1539, Mycch_1552, Mycch_1577, Mycch_2294, Mycch_3403, Mycch_3639, Mycch_3644, Mycch_3648, Mycch_4242, Mycch_5067, Mycch_5169, Mycch_5593; short-chain 2-methylacyl-CoA dehydrogenase: Mycch_3532.
* 4-Hydroxyphenylethanol <=> 4-Hydroxyphenylacetaldehyde. 4-Hydroxyphenylethanol + NAD+ <=> 4-Hydroxyphenylacetaldehyde + NADH + H+ (R04304, EC 1.1.1.90). Catalysed by aryl-alcohol dehydrogenase: Mycch_0111.
* 3-(3-Hydroxyphenyl)propanoic acid <=> 3-(2,3-Dihydroxyphenyl)propanoate. 3-(3-Hydroxyphenyl)propanoic acid + Oxygen + NADH + H+ <=> 3-(2,3-Dihydroxyphenyl)propanoate + H2O + NAD+ (R06786, EC 1.14.13.127). Catalysed by 3-(3-hydroxy-phenyl)propionate hydroxylase: Mycch_3689.
* Phenylpropanoate <=> cis-3-(Carboxy-ethyl)-3,5-cyclo-hexadiene-1,2-diol. Phenylpropanoate + Oxygen + NADH + H+ <=> cis-3-(Carboxy-ethyl)-3,5-cyclo-hexadiene-1,2-diol + NAD+ (R06782, EC 1.14.12.19). Catalysed by 3-phenylpropionate/trans-cinnamate dioxygenase ferredoxin reductase component: Mycch_0829, Mycch_0867, Mycch_5831.
* 5-Hydroxyindoleacetaldehyde <=> 5-Hydroxyindoleacetate. 5-Hydroxyindoleacetaldehyde + NAD+ + H2O <=> 5-Hydroxyindoleacetate + H+ + NADH (R04903, EC 1.2.1.3). Catalysed by aldehyde dehydrogenase (NAD+): Mycch_0094, Mycch_0213, Mycch_1580, Mycch_1750, Mycch_1942, Mycch_1976, Mycch_2488, Mycch_3588, Mycch_4334, Mycch_4518.
* 5-Hydroxykynurenamine <=> 4,6-Dihydroxyquinoline. 5-Hydroxykynurenamine + H2O + Oxygen <=> 4,6-Dihydroxyquinoline + Ammonia + Hydrogen peroxide + H2O (R04908, EC 1.4.3.4). Catalysed by monoamine oxidase: Mycch_1513, Mycch_4614, Mycch_4901.
* Se-Methyl-L-selenocysteine <=> Methaneselenol. Se-Methyl-L-selenocysteine + H2O <=> Pyruvate + Ammonia + Methaneselenol (R09366, EC 4.4.1.1). Catalysed by cystathionine gamma-lyase: Mycch_1860.
* L-Selenocysteine <=> L-Selenocystathionine. O-Phosphorylhomoserine + L-Selenocysteine <=> L-Selenocystathionine + Orthophosphate (R04944, EC 2.5.1.48). Catalysed by cystathionine gamma-synthase: Mycch_4083.
* Selenohomocysteine <=> L-Selenomethionine. Selenohomocysteine + 5-Methyltetrahydropteroyltri-L-glutamate <=> L-Selenomethionine + Tetrahydropteroyltri-L-glutamate (R09365, EC 2.1.1.13). Catalysed by 5-methyltetrahydrofolate--homocysteine methyltransferase: Mycch_3127.
* L-Selenomethionine <=> Methaneselenol. L-Selenomethionine + H2O <=> Methaneselenol + Ammonia + 2-Oxobutanoate (R04770, EC 4.4.1.1). Catalysed by cystathionine gamma-lyase: Mycch_1860.
* L-Selenomethionine <=> Selenomethionyl-tRNA(Met). ATP + L-Selenomethionine + tRNA(Met) <=> AMP + Diphosphate + Selenomethionyl-tRNA(Met) (R04773, EC 6.1.1.10). Catalysed by methionyl-tRNA synthetase: Mycch_4200.
* L-Selenocysteine <=> L-Selenocystathionine. O-Succinyl-L-homoserine + L-Selenocysteine <=> L-Selenocystathionine + Succinate (R04946, EC 2.5.1.48). Catalysed by cystathionine gamma-synthase: Mycch_4083.
* trans-3-Chloroacrylic acid <=> trans-3-Chloroallyl aldehyde. trans-3-Chloroallyl aldehyde + H2O <=> trans-3-Chloroacrylic acid + 2 H+ (R05237, EC 1.2.1.3). Catalysed by aldehyde dehydrogenase (NAD+): Mycch_0094, Mycch_0213, Mycch_1580, Mycch_1750, Mycch_1942, Mycch_1976, Mycch_2488, Mycch_3588, Mycch_4334, Mycch_4518.
* trans-3-Chloroallyl aldehyde <=> trans-3-Chloro-2-propene-1-ol. trans-3-Chloro-2-propene-1-ol + NAD+ <=> trans-3-Chloroallyl aldehyde + NADH + H+ (R05233, EC 1.1.1.1). Catalysed by alcohol dehydrogenase: Mycch_0433; S-(hydroxymethyl)glutathione dehydrogenase / alcohol dehydrogenase: Mycch_4525; acetaldehyde dehydrogenase / alcohol dehydrogenase: Mycch_1189, Mycch_4889; alcohol dehydrogenase, propanol-preferring: Mycch_2807.
* trans-3-Chloro-2-propene-1-ol <=> trans-1,3-Dichloropropene. trans-1,3-Dichloropropene + H2O <=> trans-3-Chloro-2-propene-1-ol + Hydrochloric acid (R05367, EC 3.8.1.5). Catalysed by haloalkane dehalogenase: Mycch_4912.
* cis-3-Chloroacrylic acid <=> cis-3-Chloroallyl aldehyde. cis-3-Chloroallyl aldehyde + H2O <=> cis-3-Chloroacrylic acid + 2 H+ (R05238, EC 1.2.1.3). Catalysed by aldehyde dehydrogenase (NAD+): Mycch_0094, Mycch_0213, Mycch_1580, Mycch_1750, Mycch_1942, Mycch_1976, Mycch_2488, Mycch_3588, Mycch_4334, Mycch_4518.
* cis-3-Chloroallyl aldehyde <=> cis-3-Chloro-2-propene-1-ol. cis-3-Chloro-2-propene-1-ol + NAD+ <=> cis-3-Chloroallyl aldehyde + NADH + H+ (R05234, EC 1.1.1.1). Catalysed by alcohol dehydrogenase: Mycch_0433; S-(hydroxymethyl)glutathione dehydrogenase / alcohol dehydrogenase: Mycch_4525; acetaldehyde dehydrogenase / alcohol dehydrogenase: Mycch_1189, Mycch_4889; alcohol dehydrogenase, propanol-preferring: Mycch_2807.
* cis-3-Chloro-2-propene-1-ol <=> cis-1,3-Dichloropropene. cis-1,3-Dichloropropene + H2O <=> cis-3-Chloro-2-propene-1-ol + Hydrochloric acid (R05368, EC 3.8.1.5). Catalysed by haloalkane dehalogenase: Mycch_4912.
* Chloroacetic acid <=> Chloroacetaldehyde. Chloroacetaldehyde + NAD+ + H2O <=> Chloroacetic acid + NADH + H+ (R05286, EC 1.2.1.3). Catalysed by aldehyde dehydrogenase (NAD+): Mycch_0094, Mycch_0213, Mycch_1580, Mycch_1750, Mycch_1942, Mycch_1976, Mycch_2488, Mycch_3588, Mycch_4334, Mycch_4518.
* 2-Chloroethanol <=> 1,2-Dichloroethane. 1,2-Dichloroethane + H2O <=> 2-Chloroethanol + Hydrochloric acid (R05284, EC 3.8.1.5). Catalysed by haloalkane dehalogenase: Mycch_4912.
* Chloroacetic acid <=> Glycolate. Chloroacetic acid + H2O <=> Glycolate + Hydrochloric acid (R05287, EC 3.8.1.2). Catalysed by 2-haloacid dehalogenase: Mycch_0097, Mycch_1696.
* Adipyl-CoA <=> 5-Carboxy-2-pentenoyl-CoA. Adipyl-CoA + FAD <=> 5-Carboxy-2-pentenoyl-CoA + FADH2 (R06943, EC 1.3.99.-). Catalysed by acyl-CoA dehydrogenase: Mycch_1718.
* cis-2-Chloro-4-carboxymethylenebut-2-en-1,4-olide <=> 2-Chloromaleylacetate. cis-2-Chloro-4-carboxymethylenebut-2-en-1,4-olide + H2O <=> 2-Chloromaleylacetate (R05511, EC 3.1.1.45). Catalysed by carboxymethylenebutenolidase: Mycch_4101.
* Cobalt-precorrin 3 <=> Cobalt-precorrin 4. Cobalt-precorrin 3 + S-Adenosyl-L-methionine <=> Cobalt-precorrin 4 + S-Adenosyl-L-homocysteine (R05809, EC 2.1.1.131). Catalysed by precorrin-2 C20-methyltransferase / precorrin-3B C17-methyltransferase: Mycch_3061.
* L-Allothreonine <=> Glycine. L-Allothreonine <=> Glycine + Acetaldehyde (R06171, EC 4.1.2.48). Catalysed by threonine aldolase: Mycch_5161.
* 4'-Hydroxyacetophenone <=> 4-Hydroxyphenyl acetate. 4'-Hydroxyacetophenone + NADPH + H+ + Oxygen <=> 4-Hydroxyphenyl acetate + NADP+ + H2O (R06892, EC 1.14.13.84). Catalysed by 4-hydroxyacetophenone monooxygenase: Mycch_1506.
* 2-Fluorobenzoate <=> 2-Fluorocyclohexadiene-cis,cis-1,2-diol-1-carboxylate. 2-Fluorobenzoate + NADH + H+ + Oxygen <=> 2-Fluorocyclohexadiene-cis,cis-1,2-diol-1-carboxylate + NAD+ (R08100, EC 1.14.12.10). Catalysed by benzoate/toluate 1,2-dioxygenase subunit alpha: Mycch_0295; benzoate/toluate 1,2-dioxygenase subunit beta: Mycch_0294; benzoate/toluate 1,2-dioxygenase reductase component: Mycch_0293.
* 3-Fluorobenzoate <=> 5-Fluorocyclohexadiene-cis,cis-1,2-diol-1-carboxylate. 3-Fluorobenzoate + NADH + H+ + Oxygen <=> 5-Fluorocyclohexadiene-cis,cis-1,2-diol-1-carboxylate + NAD+ (R08109, EC 1.14.12.10). Catalysed by benzoate/toluate 1,2-dioxygenase subunit alpha: Mycch_0295; benzoate/toluate 1,2-dioxygenase subunit beta: Mycch_0294; benzoate/toluate 1,2-dioxygenase reductase component: Mycch_0293.
* 4-Fluorocatechol <=> 3-Fluoro-cis,cis-muconate. 4-Fluorocatechol + Oxygen <=> 3-Fluoro-cis,cis-muconate (R08115, EC 1.13.11.1). Catalysed by catechol 1,2-dioxygenase: Mycch_0298.
* 4-Fluoromuconolactone <=> 2-Maleylacetate. 4-Fluoromuconolactone + H2O <=> 2-Maleylacetate + Hydrofluoric acid (R08121, EC 3.1.1.45). Catalysed by carboxymethylenebutenolidase: Mycch_4101.
* 4-Fluorobenzoate <=> 4-Fluorocyclohexadiene-cis,cis-1,2-diol-1-carboxylate. 4-Fluorobenzoate + NADH + H+ + Oxygen <=> 4-Fluorocyclohexadiene-cis,cis-1,2-diol-1-carboxylate + NAD+ (R08110, EC 1.14.12.10). Catalysed by benzoate/toluate 1,2-dioxygenase subunit alpha: Mycch_0295; benzoate/toluate 1,2-dioxygenase subunit beta: Mycch_0294; benzoate/toluate 1,2-dioxygenase reductase component: Mycch_0293.
* 1D-chiro-Inositol <=> 1-Keto-D-chiro-inositol. 1D-chiro-Inositol + NAD+ <=> 1-Keto-D-chiro-inositol + NADH + H+ (R09951, EC 1.1.1.369). Catalysed by myo-inositol 2-dehydrogenase / D-chiro-inositol 1-dehydrogenase: Mycch_0311, Mycch_3452, Mycch_3462, Mycch_3469.
* Biotin sulfoxide <=> Biotin. Biotin sulfoxide + NADPH + H+ <=> Biotin + NADP+ + H2O (R10127, EC 1.-.-.-). Catalysed by biotin/methionine sulfoxide reductase: Mycch_2135, Mycch_5961.
* Propane <=> Propan-2-ol. Propane + NADH + H+ + Oxygen <=> Propan-2-ol + NAD+ + H2O (R10702, EC 1.14.13.227). Catalysed by propane 2-monooxygenase large subunit: Mycch_5463; propane 2-monooxygenase small subunit: Mycch_5465; propane monooxygenase reductase component: Mycch_5872; propane monooxygenase coupling protein: Mycch_5464.
* Propan-2-ol <=> Acetone. Propan-2-ol + NAD+ <=> Acetone + NADH + H+ (R10703, EC 1.1.1.-). Catalysed by alcohol dehydrogenase: Mycch_1492.
* (S)-2-Aminobutanoate <=> 2-Oxobutanoate. (S)-2-Aminobutanoate + 2-Oxoglutarate <=> 2-Oxobutanoate + L-Glutamate (R10991, EC 2.6.1.42). Catalysed by branched-chain amino acid aminotransferase: Mycch_3213, Mycch_3920.
* (S)-2-Aminobutanoate <=> gamma-L-Glutamyl-L-2-aminobutyrate. ATP + L-Glutamate + (S)-2-Aminobutanoate <=> ADP + Orthophosphate + gamma-L-Glutamyl-L-2-aminobutyrate (R10993, EC 6.3.2.2). Catalysed by glutamate---cysteine ligase: Mycch_4831.
* Triacylated phosphatidyl-myo-inositol tetramannoside <=> Triacylated phosphatidyl-myo-inositol pentamannoside. beta-D-Mannosylphosphodecaprenol + Triacylated phosphatidyl-myo-inositol tetramannoside <=> Decaprenol phosphate + Triacylated phosphatidyl-myo-inositol pentamannoside (R11997, EC 2.4.1.-). Catalysed by alpha-1,2-mannosyltransferase: Mycch_3952.
* Bilirubin <=> Biliverdin. Bilirubin + Oxidised coenzyme F420-(gamma-Glu)n <=> Biliverdin + Reduced coenzyme F420-(gamma-Glu)n (R12481, EC 1.3.98.-). Catalysed by F420H(2)-dependent biliverdin reductase: Mycch_3066.
* 2-Aminoethylphosphonate <=> Phosphonoacetaldehyde. 2-Aminoethylphosphonate + Oxygen + H2O <=> Phosphonoacetaldehyde + Ammonia + Hydrogen peroxide (R13389, EC 1.5.3.27). Catalysed by 2-(methylaminoethyl)phosphonate oxidase: Mycch_0049.
* Acyl-[acyl-carrier protein] + Malonyl-[acyl-carrier protein] <=> 3-Oxoacyl-[acyl-carrier protein] + CO2 + Acyl-carrier protein (R02768, EC 2.3.1.179). Catalysed by 3-oxoacyl-[acyl-carrier-protein] synthase II: Mycch_1960.
* 1,3,4,6-Tetrachloro-1,4-cyclohexadiene + H2O <=> 2,4,5-Trichloro-2,5-cyclohexadiene-1-ol + Hydrochloric acid (R05369, EC 3.8.1.5). Catalysed by haloalkane dehalogenase: Mycch_4912.
* 2,4,5-Trichloro-2,5-cyclohexadiene-1-ol + H2O <=> 2,5-Dichloro-2,5-cyclohexadiene-1,4-diol + Hydrochloric acid (R05370, EC 3.8.1.5). Catalysed by haloalkane dehalogenase: Mycch_4912.

Other genes on the map
* Mycch_1653: plasma-membrane proton-efflux P-type ATPase [K01535; EC 7.1.2.1]
* Mycch_3473: plasma-membrane proton-efflux P-type ATPase [K01535; EC 7.1.2.1]
* Mycch_4076: ketosteroid isomerase-like protein [K01822; EC 5.3.3.1]
* Mycch_4526: NTF2 domain-containing protein [K01822; EC 5.3.3.1]
* Mycch_3775: F0F1-type ATP synthase, alpha subunit [K02108]
* Mycch_3772: ATP synthase, F0 subunit b/ATP synthase, F1 delta subunit [K02109]
* Mycch_3773: F0F1-type ATP synthase, beta subunit [K02109]
* Mycch_3774: ATP synthase F0 subcomplex C subunit [K02110]
* Mycch_3771: ATP synthase F1 subcomplex alpha subunit [K02111; EC 7.1.2.2, 7.2.2.1]
* Mycch_3769: ATP synthase, F1 beta subunit [K02112; EC 7.1.2.2, 7.2.2.1]
* Mycch_3768: ATP synthase, F1 epsilon subunit [K02114]
* Mycch_3770: ATP synthase F1 subcomplex gamma subunit [K02115]
* Mycch_1800: cytochrome c oxidase, subunit I [K02274; EC 7.1.1.9]
* Mycch_4951: cytochrome c oxidase, subunit I [K02274; EC 7.1.1.9]
* Mycch_5304: cytochrome c oxidase, subunit I [K02274; EC 7.1.1.9]
* Mycch_3203: heme/copper-type cytochrome/quinol oxidase, subunit 2 [K02275; EC 7.1.1.9]
* Mycch_3196: heme/copper-type cytochrome/quinol oxidase, subunit 3 [K02276; EC 7.1.1.9]
* Mycch_3701: ferredoxin [K02639]
* Mycch_3169: cell division protein FtsI/penicillin-binding protein 2 [K03587; EC 3.4.16.4]
* Mycch_2694: NADH dehydrogenase, FAD-containing subunit [K03885; EC 1.6.5.9]
* Mycch_2802: NADH dehydrogenase, FAD-containing subunit [K03885; EC 1.6.5.9]
* Mycch_2922: NADH dehydrogenase, FAD-containing subunit [K03885; EC 1.6.5.9]
* Mycch_4201: NADH dehydrogenase, FAD-containing subunit [K03885; EC 1.6.5.9]
* Mycch_5180: NADH dehydrogenase, FAD-containing subunit [K03885; EC 1.6.5.9]
* Mycch_3197: cytochrome c, mono- and diheme variants family [K03889; EC 7.1.1.8]
* Mycch_3198: Rieske Fe-S protein [K03890; EC 7.1.1.8]
* Mycch_3199: cytochrome b subunit of the bc complex [K03891; EC 7.1.1.8]
* Mycch_0021: cell division protein FtsI/penicillin-binding protein 2 [K05364]
* Mycch_1165: D-alanyl-D-alanine carboxypeptidase [K07258; EC 3.4.16.4]
* Mycch_1909: D-alanyl-D-alanine carboxypeptidase [K07258; EC 3.4.16.4]
* Mycch_1910: D-alanyl-D-alanine carboxypeptidase [K07258; EC 3.4.16.4]
* Mycch_4730: D-alanyl-D-alanine carboxypeptidase (penicillin-binding protein 4) [K07259; EC 3.4.16.4, 3.4.21.-]
* Mycch_3924: D-alanyl-D-alanine carboxypeptidase [K07260; EC 3.4.17.14]
* Mycch_4981: Arabinofuranosyltransferase A C terminal/Arabinofuranosyltransferase N terminal [K13686; EC 2.4.2.46]
* Mycch_4994: hypothetical protein [K13687; EC 2.4.2.-]
* Mycch_0771: putative membrane protein [K14340; EC 2.4.1.-]
* Mycch_3259: arylsulfatase A family protein [K21302; EC 3.1.3.64]
* Mycch_1155: fatty acid desaturase [K22769; EC 1.14.19.-]
* Mycch_1232: fatty acid desaturase [K22769; EC 1.14.19.-]
* Mycch_1380: fatty acid desaturase [K22769; EC 1.14.19.-]
* Mycch_1154: flavodoxin reductase family protein [K22770]
* Mycch_1231: flavodoxin reductase family protein [K22770]
* Mycch_1379: flavodoxin reductase family protein [K22770]
* Mycch_1771: theronine dehydrogenase-like Zn-dependent dehydrogenase [K22969; EC 1.1.1.47]
* Mycch_3202: Cytochrome c oxidase subunit IV [K27109; EC 7.1.1.9]
* Mycch_1333: transcriptional attenuator, LytR family [K27775]

The pathway described above: Metabolic pathways - Mycolicibacterium chubuense
KEGG pathway mcb01100

Modules complete in this genome
* Valine/isoleucine biosynthesis, pyruvate => valine / 2-oxobutanoate => isoleucine (M00019)
* Serine biosynthesis, glycerate-3P => serine (M00020)
* Shikimate pathway, phosphoenolpyruvate + erythrose-4P => chorismate (M00022)
* GABA (gamma-Aminobutyrate) shunt (M00027)
* C10-C20 isoprenoid biosynthesis, bacteria (M00364)
* C10-C20 isoprenoid biosynthesis, archaea (M00365)
* Histidine biosynthesis, PRPP => histidine (M00026)
* Ornithine biosynthesis, glutamate => ornithine (M00028)
* De novo purine biosynthesis, PRPP + glutamine => IMP (M00048)
* Adenine ribonucleotide biosynthesis, IMP => ADP,ATP (M00049)
* Guanine ribonucleotide biosynthesis, IMP => GDP,GTP (M00050)
* Pyrimidine ribonucleotide biosynthesis, UMP => UDP/UTP,CDP/CTP (M00052)
* Polyamine biosynthesis, arginine => ornithine => putrescine (M00134)
* Ectoine biosynthesis, aspartate => ectoine (M00033)
* Deoxyribonucleotide biosynthesis, ADP/GDP/CDP/UDP => dATP/dGTP/dCTP/dUTP (M00053)
* beta-Oxidation, acyl-CoA synthesis (M00086)
* Cysteine biosynthesis, homocysteine + serine => cysteine (M00338)
* NADH:quinone oxidoreductase, prokaryotes (M00144)
* Succinate dehydrogenase, prokaryotes (M00149)
* Citrate cycle, first carbon oxidation, oxaloacetate => 2-oxoglutarate (M00010)
* Citrate cycle, second carbon oxidation, 2-oxoglutarate => oxaloacetate (M00011)
* Glycolysis, core module involving three-carbon compounds (M00002)
* Gluconeogenesis, oxaloacetate => fructose-6P (M00003)
* Pentose phosphate pathway (Pentose phosphate cycle) (M00004)
* PRPP biosynthesis, ribose-5P => PRPP (M00005)
* Pentose phosphate pathway, oxidative phase, glucose-6P => ribulose-5P (M00006)
* Glycolysis (Embden-Meyerhof pathway), glucose => pyruvate (M00001)
* NAD biosynthesis, aspartate => quinolinate => NAD (M00115)
* Pantothenate biosynthesis, valine/L-aspartate => pantothenate (M00119)
* Pentose phosphate pathway, non-oxidative phase, fructose-6P => ribose-5P (M00007)
* Citrate cycle (TCA cycle, Krebs cycle) (M00009)
* Proline biosynthesis, glutamate => proline (M00015)
* Lysine biosynthesis, succinyl-DAP pathway, aspartate => lysine (M00016)
* Threonine biosynthesis, aspartate => homoserine => threonine (M00018)
* Coenzyme A biosynthesis, pantothenate => CoA (M00120)
* Cobalamin biosynthesis, cobyrinate a,c-diamide => cobalamin (M00122)
* Biotin biosynthesis, pimeloyl-ACP/CoA => biotin (M00123)
* C5 isoprenoid biosynthesis, non-mevalonate pathway (M00096)
* Lycopene biosynthesis, geranylgeranyl-PP => lycopene (M00097)
* Acylglycerol degradation (M00098)
* Propanoyl-CoA metabolism, propanoyl-CoA => succinyl-CoA (M00741)
* Assimilatory sulfate reduction, sulfate => H2S (M00176)
* Trans-cinnamate degradation, trans-cinnamate => acetyl-CoA (M00545)
* Cytochrome bc1 complex respiratory unit (M00151)
* Cytochrome c oxidase, prokaryotes (M00155)
* UDP-Glc biosynthesis, Glc => UDP-Glc (M00549)
* Betaine biosynthesis, choline => betaine (M00555)
* Glycine cleavage system (M00621)
* Dissimilatory nitrate reduction, nitrate => ammonia (M00530)
* Isoleucine biosynthesis, threonine => 2-oxobutanoate => isoleucine (M00570)
* F-type ATPase, prokaryotes and chloroplasts (M00157)
* Phosphate acetyltransferase-acetate kinase pathway, acetyl-CoA => acetate (M00579)
* Leucine biosynthesis, 2-oxoisovalerate => 2-oxoisocaproate (M00432)
* Fatty acid biosynthesis, initiation (M00082)
* Fatty acid biosynthesis, elongation (M00083)
* Pyruvate oxidation, pyruvate => acetyl-CoA (M00307)
* beta-Oxidation (M00087)
* Phosphatidylethanolamine (PE) biosynthesis, PA => PS => PE (M00093)
* Arginine biosynthesis, ornithine => arginine (M00844)
* Siroheme biosynthesis, glutamyl-tRNA => siroheme (M00846)
* dTDP-L-Rha biosynthesis, Glc-1P => dTDP-L-Rha (M00793)
* Glycogen biosynthesis, glucose-1P => glycogen/starch (M00854)
* Lipoic acid biosynthesis, plants and bacteria, octanoyl-ACP => dihydrolipoyl-E2/H (M00881)
* Pyrimidine deoxyribonucleotide biosynthesis, UDP => dTTP (M00938)
* Proline degradation, proline => glutamate (M00970)
* Proline metabolism (M00972)
* Heme biosynthesis, bacteria, glutamyl-tRNA => coproporphyrin III => heme (M00926)
* UDP-GlcNAc biosynthesis, prokaryotes, Fru-6P => UDP-GlcNAc (M00909)
* Pyridoxal phosphate biosynthesis, R5P + glyceraldehyde-3P + glutamine => pyridoxal-P (M00916)
* UDP-MurNAc biosynthesis, Fru-6P => UDP-MurNAc (M00995)
* UDP-GlcA/GalA biosynthesis, UDP-Glc => UDP-GlcA => UDP-GalA (M00999)
* Ergothioneine biosynthesis, bacteria, histidine => ergothioneine (M01062)
* Ornithine-ammonia cycle (M00978)
* Galactofuranan biosynthesis, decaprenyl phosphate + UDP-GlcNAc (+ dTDP-Rha/UDP-Galf) => GL-5 (M00888)
* Mycolic acid biosynthesis, meromycolic acid + alpha-carboxyacyl-CoA + trehalose => TMM => TDM/mAGP/GMM (M00887)
* UDP-Galf biosynthesis, UDP-Glc => UDP-Galf (M01004)
* GDP-Man biosynthesis, Fru-6P => GDP-Man (M01000)
* Sulfur reduction, sulfur => sulfide (M00986)

Related pathways
* Glycolysis / Gluconeogenesis; Citrate cycle (TCA cycle); Pentose phosphate pathway; Pentose and glucuronate interconversions; Fructose and mannose metabolism; Galactose metabolism; Ascorbate and aldarate metabolism; Fatty acid biosynthesis; Fatty acid degradation; Steroid biosynthesis; Secondary bile acid biosynthesis; Ubiquinone and other terpenoid-quinone biosynthesis; Oxidative phosphorylation; Arginine biosynthesis; Purine metabolism; Pyrimidine metabolism; Alanine, aspartate and glutamate metabolism; Glycine, serine and threonine metabolism; Monobactam biosynthesis; Cysteine and methionine metabolism; Valine, leucine and isoleucine degradation; Valine, leucine and isoleucine biosynthesis; Lysine biosynthesis; Lysine degradation; Arginine and proline metabolism; Carbapenem biosynthesis; Histidine metabolism; Tyrosine metabolism; Phenylalanine metabolism; Chlorocyclohexane and chlorobenzene degradation; Benzoate degradation; Fluorobenzoate degradation; Tryptophan metabolism; Phenylalanine, tyrosine and tryptophan biosynthesis; Novobiocin biosynthesis; beta-Alanine metabolism; Taurine and hypotaurine metabolism; Selenocompound metabolism; Cyanoamino acid metabolism; D-Amino acid metabolism; Glutathione metabolism; Starch and sucrose metabolism; Other types of O-glycan biosynthesis; Mannose type O-glycan biosynthesis; Amino sugar and nucleotide sugar metabolism; Streptomycin biosynthesis; Polyketide sugar unit biosynthesis; Acarbose and validamycin biosynthesis; O-Antigen nucleotide sugar biosynthesis; O-Antigen repeat unit biosynthesis; Exopolysaccharide biosynthesis; Peptidoglycan biosynthesis; Teichoic acid biosynthesis; Glycerolipid metabolism; Inositol phosphate metabolism; Glycerophospholipid metabolism; alpha-Linolenic acid metabolism; Pyruvate metabolism; Dioxin degradation; Xylene degradation; Toluene degradation; Chloroalkane and chloroalkene degradation; Naphthalene degradation; Aminobenzoate degradation; Glyoxylate and dicarboxylate metabolism; Nitrotoluene degradation; Propanoate metabolism; Styrene degradation; Butanoate metabolism; C5-Branched dibasic acid metabolism; One carbon pool by folate; Methane metabolism; Carbon fixation by Calvin cycle; Other carbon fixation pathways; Thiamine metabolism; Riboflavin metabolism; Vitamin B6 metabolism; Nicotinate and nicotinamide metabolism; Pantothenate and CoA biosynthesis; Biotin metabolism; Lipoic acid metabolism; Folate biosynthesis; Porphyrin metabolism; Terpenoid backbone biosynthesis; Limonene degradation; Carotenoid biosynthesis; Pinene, camphor and geraniol degradation; Nitrogen metabolism; Sulfur metabolism; Caprolactam degradation; Steroid degradation; Biosynthesis of unsaturated fatty acids; Biosynthesis of enediyne antibiotics
